2702.442 (emmamglass/bacterialvaginosis_interactions): D-Glutamine and D-glutamate metabolism
Organism: Gardnerella vaginalis
3 reactions and 4 genes.
The model file names no subsystems; reactions are grouped by the subsystem or pathway that their identifiers have in BiGG, VMH, KEGG or MetaCyc, so a group may be only a fragment of its pathway.
Identifiers like gvg:HMPREF0421_20475 are KEGG genes, often of other species, which seem to stand in for this genome's matching genes.

1. UDP-N-acetylmuramate:L-alanine ligase (ADP-forming), EC 6.3.2.8
   ATP + L-Alanine + UDP-MurNAc -> ADP + Phosphate + H+ + UDP-N-acetylmuramoyl-L-alanine  (cytosol)
   Genes: gvg:HMPREF0421_20475

2. UDP-N-acetylmuramoyl-L-alanine:D-glutamate ligase(ADP-forming), EC 6.3.2.9
   UDP-N-acetylmuramoyl-L-alanine + D-Glutamate + ATP -> UDP-N-acetylmuramoyl-L-alanyl-D-glutamate + ADP + Phosphate + H+  (cytosol)
   Genes: gvg:HMPREF0421_20472 or teh:GKE56_06805

3. Glutamate Racemase, EC 5.1.1.3
   L-Glutamate <-> D-Glutamate  (cytosol)
   Genes: gvg:HMPREF0421_20490